One subsystem of AGORA2 Escherichia coli 2866750, a genome-scale metabolic model of Escherichia coli 2866750, version 2.01: 30 reactions and 38 genes.

1. homoserine O-succinyltransferase, EC 2.3.1.46
   L-homoserine + Succinyl-CoA => CoA + O-Succinyl-L-homoserine  (cytosol)
   Genes: 1116030.3.4491.peg

2. O-succinylhomoserine lyase reversible, EC 4.2.99.9
   L-cysteine + O-Succinyl-L-homoserine <=> L-cystathionine + H+ + Succinate  (cytosol)
   Genes: WP_001356125.1 or EC2866750_RS22555

3. cystathionine b-lyase, EC 4.4.1.8
   L-cystathionine + H2O => L-homocysteine + Ammonium + Pyruvate  (cytosol)
   Genes: 1116030.3.3434_18.peg

4. Adenosylhomocysteinase, EC 3.3.1.1
   S-Adenosyl-L-homocysteine + H2O <=> Adenosine + L-homocysteine  (cytosol)
   Genes: WP_001707881.1

5. Cystathionine Beta-Synthase, EC 4.2.1.22
   L-homocysteine + L-serine => L-cystathionine + H2O  (cytosol)
   Genes: 1116030.3.2620_5.peg or 1116030.3.2627_7.peg

6. Methionine Synthase, EC 2.1.1.13
   5-Methyltetrahydrofolate + L-homocysteine => H+ + L-methionine + 5,6,7,8-Tetrahydrofolate  (cytosol)
   Genes: 1116030.3.4497.peg

7. Methionine Adenosyltransferase, EC 2.5.1.6
   ATP + H2O + L-methionine => S-Adenosyl-L-methionine + phosphate + Diphosphate  (cytosol)
   Genes: EC2866750_RS16360 or EC2866750_RS27890

8. Methyltransferase, EC 2.1.1.-
   5 Methyltetrahydropteroyltri L glutamate + S-Adenosyl-L-homocysteine + H+ <=> S-Adenosyl-L-methionine + Tetrahydropteroyltri L glutamate  (cytosol)
   Genes: EC2866750_RS21930

9. S-adenosyl-L-methionine:(S)-coclaurine-N-methyltransferase
   S-Adenosyl-L-methionine + (S)-Coclaurine <=> S-Adenosyl-L-homocysteine + H+ + (S)-N-Methylcoclaurine  (cytosol)
   Genes: WP_001708002.1 or EC2866750_RS07830

10. S-adenosylhomocysteine nucleosidase reversible, EC 3.2.2.9
   S-Adenosyl-L-homocysteine + H2O <=> Adenine + S-Ribosyl-L-homocysteine  (cytosol)
   Genes: EC2866750_RS00795 and EC2866750_RS00795

11. S-ribosylhomocysteine cleavage enzyme, EC 4.4.1.21
   S-Ribosyl-L-homocysteine => 4,5-dihydroxy-2,3-pentanedione + L-homocysteine  (cytosol)
   Genes: WP_001130211.1 or EC2866750_RS14855

12. 5 methyltetrahydropteroyltriglutamate homocysteine S methyltransferase, EC 2.1.1.14
   5 Methyltetrahydropteroyltri L glutamate + L-homocysteine => L-methionine + Tetrahydropteroyltri L glutamate  (cytosol)
   Genes: 1116030.3.4309_18.peg

13. methionine g lyase, EC 4.4.1.11
   H2O + L-methionine => 2-Oxobutanoate + Methanethiol + Ammonium  (cytosol)
   Genes: EC2866750_RS10370

14. O-succinylhomoserine lyase (elimination), reversible, EC 4.2.99.9
   H2O + O-Succinyl-L-homoserine <=> 2-Oxobutanoate + H+ + Ammonium + Succinate  (cytosol)
   Genes: EC2866750_RS22555 or WP_001356125.1

15. L-methionine methanethiol-lyase
   L-methionine <=> 2-Aminobut-2-enoate + Methanethiol  (cytosol)
   Genes: EC2866750_RS10370

16. L-methionine-S-oxide reductase, reversible, EC 1.8.4.13, 1.8.4.14
   L-Methionine Sulfoxide + Reduced thioredoxin <=> H2O + L-methionine + Oxidized thioredoxin  (cytosol)
   Genes: EC2866750_RS24125

17. cysteine synthase (Thiosulfate), EC 2.5.1.47
   O-Acetyl-L-serine + Reduced thioredoxin + thiosulfate(2-) <=> Acetate + L-cysteine + H+ + Sulfite + Oxidized thioredoxin  (cytosol)
   Genes: EC2866750_RS13365

18. Cysteine Desulfhydrase, EC 4.4.1.1
   L-cysteine + H2O => Hydrogen sulfide + Ammonium + Pyruvate  (cytosol)
   Genes: EC2866750_RS17425

19. cysteine synthase, EC 2.5.1.47
   O-Acetyl-L-serine + Hydrogen sulfide => Acetate + L-cysteine + H+  (cytosol)
   Genes: 1116030.3.2620_5.peg or 1116030.3.2627_7.peg

20. Cysteine Transaminase, EC 2.6.1.1, 2.6.1.3
   2-Oxoglutarate + L-cysteine <=> L-glutamate + 3-mercaptopyruvate  (cytosol)
   Genes: WP_000612036.1

21. 2-keto-4-methylthiobutyrate transamination, EC 2.6.1.5, 2.6.1.57
   2-keto-4-methylthiobutyrate + L-glutamate => 2-Oxoglutarate + L-methionine  (cytosol)
   Genes: EC2866750_RS03075

22. 3-Mercaptopyruvate:Cyanide Sulfurtransferase, EC 2.8.1.2
   3-mercaptopyruvate + Sulfite => Pyruvate + thiosulfate(2-)  (cytosol)
   Genes: WP_001654134.1 or EC2866750_RS04005

23. 3-sulfolactate bisulfite-lyase
   3-Sulfolactate <=> H+ + Pyruvate + Sulfite  (cytosol)
   Genes: WP_001237796.1 or EC2866750_RS08595

24. 3-Mercaptolactate:NAD+ Oxidoreductase, EC 1.1.1.27
   3-Mercaptolactate + NAD+ <=> H+ + 3-mercaptopyruvate + NADH  (cytosol)
   Genes: EC2866750_RS20725

25. 3-Mercaptopyruvate Sulfurtransferase, EC 2.8.1.2
   hydrogen cyanide + 3-mercaptopyruvate => H+ + Pyruvate + thiocyanate  (cytosol)
   Genes: EC2866750_RS04005 or WP_001654134.1

26. O-Acetyl-L-homoserine succinate-lyase (adding cysteine), EC 2.5.1.48
   O-Acetyl-L-homoserine + L-cysteine => Acetate + L-cystathionine + H+  (cytosol)
   Genes: 1116030.3.4429.peg

27. S-adenosyl-L-methionine:S-adenosyl-L-methionine 3-amino-3-carboxypropyltransferase
   3 S-Adenosyl-L-methionine <=> 3 5-Methylthioadenosine + 4 H+ + Nicotianamine  (cytosol)
   Genes: EC2866750_RS13365

28. RE3009C
   Phosphoadenosine phosphosulfate + Reduced thioredoxin => 2 H+ + adenosine 3,5-bismonophosphate(4-) + Sulfite + Oxidized thioredoxin  (cytosol)
   Genes: (unknown gene and EC2866750_RS15270) or (WP_000526492.1 or WP_000213028.1)

29. Serine acetyltransferase (EC 2.3.1.30)
   Acetyl-CoA + L-serine => O-Acetyl-L-serine + CoA  (cytosol)
   Genes: 1116030.3.356_4.peg or 1116030.3.4082_1.peg

30. L-Serine Ammonia-Lyase Ec:4.3.1.17
   L-serine => Ammonium + Pyruvate  (cytosol)
   Genes: WP_000624298.1 or ((EC2866750_RS15450 or EC2866750_RS09965 or EC2866750_RS18105) and (EC2866750_RS15450 or EC2866750_RS09965 or EC2866750_RS18105))

Genes: EC2866750_RS21930, WP_001707881.1, EC2866750_RS00795, WP_001708002.1, EC2866750_RS07830, EC2866750_RS13365, EC2866750_RS17425, 1116030.3.2620_5.peg, 1116030.3.2627_7.peg, WP_000612036.1, 1116030.3.3434_18.peg, WP_001654134.1, EC2866750_RS04005, 1116030.3.4491.peg, EC2866750_RS20725, EC2866750_RS16360, EC2866750_RS27890, 1116030.3.4429.peg, EC2866750_RS10370, 1116030.3.4497.peg, EC2866750_RS24125, 1116030.3.4309_18.peg, EC2866750_RS15270, WP_000526492.1, WP_000213028.1, WP_001130211.1, EC2866750_RS14855, 1116030.3.356_4.peg, 1116030.3.4082_1.peg, WP_001356125.1, EC2866750_RS22555, WP_001237796.1, EC2866750_RS08595, EC2866750_RS03075, WP_000624298.1, EC2866750_RS15450, EC2866750_RS09965, EC2866750_RS18105

Subsystem: Methionine and cysteine metabolism